Ubiquinone and other terpenoid-quinone biosynthesis in an organism or community that the file does not name
Subsystem of TBE6-bin-01 (celawson87/reverseEcology), a genome-scale metabolic model of an organism or community that the file does not name. It holds 7 reactions and 10 genes.
The model file names no subsystems; reactions are grouped by the subsystem or pathway that their identifiers have in BiGG, VMH, KEGG or MetaCyc, so a group may be only a fragment of its pathway.

- 2-Oxoglutarate + L-Tyrosine ⇌ L-Glutamate + p-hydroxyphenylpyruvate in the cytosol. L-Tyrosine:2-oxoglutarate aminotransferase (EC 2.6.1.1, 2.6.1.5, 2.6.1.57), encoded by TBE6-bin-01_CDS_2532 or (TBE6-bin-01_CDS_2167 or TBE6-bin-01_CDS_2168).
- NADPH + O2 + H+ + 2-Octaprenylphenol → H2O + NADP + 2-Octaprenyl-6-hydroxyphenol in the cytosol. rxn03394 (EC 1.14.13.-), encoded by TBE6-bin-01_CDS_2011.
- Chorismate ⇌ Isochorismate in the cytosol. Chorismate hydroxymutase (EC 5.4.4.2, 5.4.99.6), encoded by TBE6-bin-01_CDS_1980 or TBE6-bin-01_CDS_1980 or TBE6-bin-01_CDS_1980.
- 2-Oxoglutarate + H+ + Isochorismate → CO2 + 2-Succinyl-5-enolpyruvyl-6-hydroxy-3-cyclohexene-1-carboxylate in the cytosol. 2 succinyl 5 enolpyruvyl 6 hydroxy 3 cyclohexene 1 carboxylate synthase (EC 2.2.1.9), encoded by TBE6-bin-01_CDS_630 or TBE6-bin-01_CDS_1978.
- SHCHC → H2O + Succinylbenzoate in the cytosol. 1R 6R 6 hydroxy 2 succinylcyclohexa 2 4 diene 1 carboxylate hydrolyase 2 succinylbenzoate forming (EC 4.2.1.113), encoded by TBE6-bin-01_CDS_1977.
- ATP + CoA + Succinylbenzoate → PPi + AMP + H+ + Succinylbenzoyl-CoA in the cytosol. O-Succinylbenzoate:CoA ligase (AMP-forming) (EC 6.2.1.26), encoded by TBE6-bin-01_CDS_1975.
- H+ + Succinylbenzoyl-CoA → H2O + 1,4-Dihydroxy-2-naphthoyl-CoA in the cytosol. 4 2 carboxyphenyl 4 oxobutanoyl CoA dehydratase cyclizing (EC 4.1.3.36), encoded by TBE6-bin-01_CDS_1976.

Genes: TBE6-bin-01_CDS_2532, TBE6-bin-01_CDS_2167, TBE6-bin-01_CDS_2168, TBE6-bin-01_CDS_630, TBE6-bin-01_CDS_1978, TBE6-bin-01_CDS_1976, TBE6-bin-01_CDS_2011, TBE6-bin-01_CDS_1975, TBE6-bin-01_CDS_1980, TBE6-bin-01_CDS_1977